AGORA2 Bacillus cereus VD021: Others
Organism: Bacillus cereus VD021
3 reactions and 5 genes.

1. NG,NG-Dimethyl-L-arginine dimethylamidohydrolase, EC 3.5.3.18
   NG,NG-Dimethyl-L-arginine + H2O <=> L-citrulline + Dimethylamine  (cytosol)
   Genes: IIC_RS28345

2. triphosphoribosyl-dephospho-CoA synthase
   ATP + Dephospho-CoA + H+ <=> Adenine + 2-(5-triphosphoribosyl)-3-dephospho-CoA  (cytosol)
   Genes: IIC_RS02830 or IIC_RS20515 or WP_000517533.1

3. Peptide-methionine thioredoxin-disulfide S-oxidoreductase
   H2O + Peptide-L-methionine + Oxidized thioredoxin <=> Peptide-L-methionine (R)-S-oxide + Reduced thioredoxin  (cytosol)
   Genes: IIC_RS21120